One subsystem of AGORA2 Bacillus cereus BDRD ST24, a genome-scale metabolic model of Bacillus cereus BDRD ST24, version 2.01: 13 reactions and 27 genes.

reaction | equation | compartment | EC | gene rule | PMID
2-Hydroxy-3-oxoadipate glyoxylate-lyase (carboxylating) | 2-Hydroxy-3-oxoadipate + CO2 <=> 2-Oxoglutarate + glyoxylate + H+ | cytosol | - | BCERE0012_RS23075 or WP_001059195.1 | -
glu-L[c]:ferredoxin oxidoreductase (transaminating) | Oxidized ferredoxin + 2 L-glutamate <=> 2-Oxoglutarate + Reduced ferredoxin + L-glutamine | cytosol | 1.4.7.1 | 526974.3.4210_5.peg | -
Glyoxylate Oxidase | glyoxylate + H2O + NAD+ => 2 H+ + NADH + oxalate(2-) | cytosol | - | WP_000028375.1 or BCERE0012_RS16835 or WP_000716482.1 or WP_000080281.1 or BCERE0012_RS06125 | -
Glyoxylate:NADP+ oxidoreductase (CoA-oxalylating) | CoA + glyoxylate + NADP+ <=> NADPH + oxalyl-CoA | cytosol | - | WP_000840664.1 or WP_001081123.1 | -
Glyoxylate synthase, reversible | CoA + H+ + L-malate <=> Acetyl-CoA + glyoxylate + H2O | cytosol | 2.3.3.9 | 526974.3.1661_44.peg | -
Glycolate dehydrogenase (NAD) | glyoxylate + H+ + NADH => glycolate + NAD+ | cytosol | 1.1.1.26 | ((BCERE0012_RS06860 or BCERE0012_RS23610) and (BCERE0012_RS23610 or BCERE0012_RS06860)) or (BCERE0012_RS06860 or BCERE0012_RS23610) or WP_001062858.1 | -
Glycolate oxidase | glycolate + O2 => glyoxylate + Hydrogen peroxide | cytosol | 1.1.3.15 | WP_000209620.1 or (BCERE0012_RS06180 and unknown gene) | -
Glycolate Dehydrogenase (NADP) | glyoxylate + H+ + NADPH => glycolate + NADP+ | cytosol | 1.1.1.79 | (BCERE0012_RS06860 or BCERE0012_RS23610) and (BCERE0012_RS23610 or BCERE0012_RS06860) | -
(R)-3-Hydroxybutanoyl-CoA:NADP+ oxidoreductase | (R)-3-hydroxybutanoyl-CoA(4-) + NADP+ <=> Acetoacetyl-CoA + H+ + NADPH | cytosol | - | (BCERE0012_RS06280 or WP_000250409.1) or (WP_000250409.1 or BCERE0012_RS06280) | -
Formate Dehydrogenase | Formate + NAD+ => CO2 + NADH | cytosol | 1.2.1.2 | (BCERE0012_RS16930 or BCERE0012_RS02740) or (BCERE0012_RS16915 or BCERE0012_RS02735) | -
Phosphoglycolate Phosphatase | 2-phosphonatoglycolate(3-) + H2O => glycolate + phosphate | cytosol | 3.1.3.18 | BCERE0012_RS14195 or WP_000278485.1 or BCERE0012_RS10370 or WP_001024243.1 | -
tartronate semialdehyde reductase irreversible | 2-Hydroxy-3-oxopropanoate + H+ + NADH => D-glycerate + NAD+ | cytosol | - | BCERE0012_RS19315 or BCERE0012_RS19315 | -
tartronate semialdehyde reductase, NADP | 2-Hydroxy-3-oxopropanoate + H+ + NADPH <=> D-glycerate + NADP+ | cytosol | 1.1.1.60 | BCERE0012_RS19315 or BCERE0012_RS19315 | -

Genes: BCERE0012_RS23075, WP_001059195.1, BCERE0012_RS06280, WP_000250409.1, BCERE0012_RS16930, BCERE0012_RS02740, BCERE0012_RS16915, BCERE0012_RS02735, 526974.3.4210_5.peg, WP_000028375.1, BCERE0012_RS16835, WP_000716482.1, WP_000080281.1, BCERE0012_RS06125, WP_000840664.1, WP_001081123.1, 526974.3.1661_44.peg, BCERE0012_RS06860, BCERE0012_RS23610, WP_001062858.1, WP_000209620.1, BCERE0012_RS06180, BCERE0012_RS14195, WP_000278485.1, BCERE0012_RS10370, WP_001024243.1, BCERE0012_RS19315

Subsystem: Glyoxylate and dicarboxylate metabolism